One subsystem of AGORA2 Streptococcus pneumoniae 1974M1 LZD, a genome-scale metabolic model of Streptococcus pneumoniae 1974M1 LZD, version 2.01: 9 reactions and 12 genes.

1. tRNA uracil 4-sulfurtransferase
   Adenylyl-[ThiS protein] + S-sulfanylcysteine-[IscS protein] + NADPH ⇌ AMP + HS-[IscS protein] + NADP+ + Thiocarboxy-[ThiS protein]  (cytosol)
   Genes: 1089299.3.1717_15.peg

2. thiazole phosphate synthesis
   ATP + L-cysteine + 1-deoxy-D-xylulose 5-phosphate + L-tyrosine → 4-Hydroxy-benzyl alcohol + 4-Methyl-5-(2-phosphoethyl)-thiazole + L-alanine + AMP + CO2 + H2O + H+ + Diphosphate  (cytosol)
   Genes: unknown genes and KQW_RS0110840 and unknown genes

3. thiamine-phosphate diphosphorylase, EC 2.5.1.3
   2-Methyl-4-amino-5-hydroxymethylpyrimidine diphosphate + 4-Methyl-5-(2-phosphoethyl)-thiazole + H+ → Diphosphate + Thiamin monophosphate  (cytosol)
   Genes: KQW_RS0102565 or KQW_RS0102530

4. Thiamine-phosphate diphosphorylase
   2-Methyl-4-amino-5-hydroxymethylpyrimidine diphosphate + 4-Methyl-5-[2-(phosphonooxy)ethyl]-1,3-thiazole-2-carboxylate + 2 H+ ⇌ CO2 + Diphosphate + Thiamin monophosphate  (cytosol)
   Genes: 1089299.3.471_5.peg or 1089299.3.478_5.peg

5. Thiamin Pyrophosphokinase (Ec 2.7.6.2)
   ATP + Thiamin → AMP + H+ + Thiamine diphosphate  (cytosol)
   Genes: KQW_RS0101100

6. thiaminase, EC 3.5.99.2
   H2O + Thiamin → 4-Amino-5-hydroxymethyl-2-methylpyrimidine + 4-Methyl-5-(2-hydroxyethyl)-thiazole + H+  (cytosol)
   Genes: KQW_RS0102545

7. hydroxymethylpyrimidine kinase (ATP), EC 2.7.1.49
   4-Amino-5-hydroxymethyl-2-methylpyrimidine + ATP → 4-Amino-2-methyl-5-phosphomethylpyrimidine + ADP + H+  (cytosol)
   Genes: KQW_RS0102525

8. phosphomethylpyrimidine kinase, EC 2.7.4.7
   4-Amino-2-methyl-5-phosphomethylpyrimidine + ATP → 2-Methyl-4-amino-5-hydroxymethylpyrimidine diphosphate + ADP  (cytosol)
   Genes: 1089299.3.470_18.peg

9. hydroxyethylthiazole kinase, EC 2.7.1.50
   4-Methyl-5-(2-hydroxyethyl)-thiazole + ATP → 4-Methyl-5-(2-phosphoethyl)-thiazole + ADP + H+  (cytosol)
   Genes: KQW_RS0102570 or KQW_RS0102535

Genes: KQW_RS0102570, KQW_RS0102535, KQW_RS0102525, 1089299.3.470_18.peg, 1089299.3.1717_15.peg, KQW_RS0110840, KQW_RS0101100, KQW_RS0102545, KQW_RS0102565, KQW_RS0102530, 1089299.3.471_5.peg, 1089299.3.478_5.peg

Subsystem: Thiamine metabolism